Cardiolipin Biosynthesis CL(16:1(9Z)/16:0/18:1(11Z)/18:1(11Z)) (SMP0092972, PW093993)

Organism: Rattus norvegicus
Category: Metabolic

Summary:
Cardiolipin (CL) is an important component of the inner mitochondrial membrane where it constitutes about 20% of the total lipid composition. It is essential for the optimal function of numerous enzymes that are involved in mitochondrial energy metabolism (Wikipedia). Cardiolipin biosynthesis occurs mainly in the mitochondria, but there also exists an alternative synthesis route for CDP-diacylglycerol that takes place in the endoplasmic reticulum. This second route may supplement this pathway. All membrane-localized enzymes are coloured dark green in the image. First, dihydroxyacetone phosphate (or glycerone phosphate) from glycolysis is used by the cytosolic enzyme glycerol-3-phosphate dehydrogenase [NAD(+)] to synthesize sn-glycerol 3-phosphate. Second, the mitochondrial outer membrane enzyme glycerol-3-phosphate acyltransferase esterifies an acyl-group to the sn-1 position of sn-glycerol 3-phosphate to form 1-acyl-sn-glycerol 3-phosphate (lysophosphatidic acid or LPA). Third, the enzyme 1-acyl-sn-glycerol-3-phosphate acyltransferase converts LPA into phosphatidic acid (PA or 1,2-diacyl-sn-glycerol 3-phosphate) by esterifying an acyl-group to the sn-2 position of the glycerol backbone. PA is then transferred to the inner mitochondrial membrane to continue cardiolipin synthesis. Fourth, magnesium-dependent phosphatidate cytidylyltransferase catalyzes the conversion of PA into CDP-diacylglycerol. Fifth, CDP-diacylglycerol--glycerol-3-phosphate 3-phosphatidyltransferase synthesizes phosphatidylglycerophosphate (PGP). Sixth, phosphatidylglycerophosphatase and protein-tyrosine phosphatase dephosphorylates PGP to form phosphatidylglycerol (PG). Last, cardiolipin synthase catalyzes the synthesis of cardiolipin by transferring a phosphatidyl group from a second CDP-diacylglycerol to PG. It requires a divalent metal cation cofactor.

Proteins:
Phosphatidate cytidylyltransferase (Cds2, G3V8W2); Phosphatidylglycerophosphatase and protein-tyrosine phosphatase 1 (Ptpmt1, G3V7B6); CDP-diacylglycerol--glycerol-3-phosphate 3-phosphatidyltransferase (Pgs1, D4A5W8); Cardiolipin synthase (CMP-forming) (Crls1, Q5U2V5); Glycerol-3-phosphate dehydrogenase [NAD(+)] (Gpd1l, D3ZAP9); Glycerol-3-phosphate acyltransferase 2, mitochondrial (Gpat2, D3ZI76); 1-acylglycerol-3-phosphate O-acyltransferase 1

Metabolites:
CDP-DG(16:1(9Z)/16:0); CDP-DG(18:1(11Z)/18:1(11Z)); CL(16:1(9Z)/16:0/18:1(11Z)/18:1(11Z)); Coenzyme A; Cytidine monophosphate; Cytidine triphosphate; Dihydroxyacetone phosphate; Glycerol 3-phosphate; Hydrogen Ion; LPA(16:1(9Z)/0:0); NAD; NADH; PA(16:1(9Z)/16:0); PG(16:1(9Z)/16:0); PGP(16:1(9Z)/16:0); Palmitoleyl-CoA; Palmityl-CoA; Phosphate; Pyrophosphate; Water

Steps:
1. NADH + Dihydroxyacetone phosphate + Hydrogen Ion => NAD + Glycerol 3-phosphate; catalyst: Glycerol-3-phosphate dehydrogenase [NAD(+)], cytoplasmic (Gpd1l)
2. Palmitoleyl-CoA + Glycerol 3-phosphate => Coenzyme A + LPA(16:1(9Z)/0:0); catalyst: Glycerol-3-phosphate acyltransferase 2, mitochondrial (Gpat2)
3. LPA(16:1(9Z)/0:0) + Palmityl-CoA => Coenzyme A + PA(16:1(9Z)/16:0); catalyst: 1-acylglycerol-3-phosphate O-acyltransferase 1
4. Transport: PA(16:1(9Z)/16:0) [Mitochondrial Outer Membrane] => PA(16:1(9Z)/16:0) [Mitochondrial Inner Membrane]
5. Cytidine triphosphate + PA(16:1(9Z)/16:0) => CDP-DG(16:1(9Z)/16:0) + Pyrophosphate; catalyst: Phosphatidate cytidylyltransferase (Cds2); EC 2.7.7.41
6. CDP-DG(16:1(9Z)/16:0) + Glycerol 3-phosphate => Cytidine monophosphate + PGP(16:1(9Z)/16:0); catalyst: CDP-diacylglycerol--glycerol-3-phosphate 3-phosphatidyltransferase (Pgs1); EC 2.7.8.5
7. PGP(16:1(9Z)/16:0) + Water => PG(16:1(9Z)/16:0) + Phosphate; catalyst: Phosphatidylglycerophosphatase and protein-tyrosine phosphatase 1 (Ptpmt1)
8. PG(16:1(9Z)/16:0) + CDP-DG(18:1(11Z)/18:1(11Z)) => Cytidine monophosphate + CL(16:1(9Z)/16:0/18:1(11Z)/18:1(11Z)); catalyst: Cardiolipin synthase (CMP-forming) (Crls1)

Linked pathways:
Glycolysis via Dihydroxyacetone phosphate